SRR9274796.asm1 (Gibbons-Lab/2021_microbiome_course_data): Glycerophospholipid metabolism
Organism: an organism or community that the file does not name
95 reactions and 10 genes.
The model file names no subsystems; reactions are grouped by the subsystem or pathway that their identifiers have in BiGG, VMH, KEGG or MetaCyc, so a group may be only a fragment of its pathway.

- 2-Acyl-sn-glycero-3-phosphoethanolamine (n-C14:0) + ATP + Tetradecanoate (n-C14:0) => AMP + Phosphatidylethanolamine (ditetradecanoyl, n-C14:0) + Diphosphate in the cytosol. 2-acyl-glycerophospho-ethanolamine acyltransferase (n-C14:0), encoded by k141_9_18. MetaNetX MNXR94758.
- 2-Acyl-sn-glycero-3-phosphoethanolamine (n-C16:0) + ATP + Hexadecanoate (n-C16:0) => AMP + Phosphatidylethanolamine (dihexadecanoyl, n-C16:0) + Diphosphate in the cytosol. 2-acyl-glycerophospho-ethanolamine acyltransferase (n-C16:0) (EC 2.3.1.40), encoded by k141_9_18. MetaNetX MNXR94760.
- 2-Acyl-sn-glycero-3-phosphoethanolamine (n-C18:0) + ATP + Octadecanoate (n-C18:0) => AMP + Phosphatidylethanolamine (dioctadecanoyl, n-C18:0) + Diphosphate in the cytosol. 2-acyl-glycerophospho-ethanolamine acyltransferase (n-C18:0) (EC 2.3.1.40), encoded by k141_9_18. MetaNetX MNXR94762.
- 2-Acyl-sn-glycero-3-phosphoethanolamine (n-C18:1) + ATP + Octadecenoate (n-C18:1) => AMP + Phosphatidylethanolamine (dioctadec-11-enoyl, n-C18:1) + Diphosphate in the cytosol. 2-acyl-glycerophospho-ethanolamine acyltransferase (n-C18:1), encoded by k141_9_18. MetaNetX MNXR94763.
- 2-Acyl-sn-glycero-3-phosphoglycerol (n-C14:0) + ATP + Tetradecanoate (n-C14:0) => AMP + Phosphatidylglycerol (ditetradecanoyl, n-C14:0) + Diphosphate in the cytosol. 2-acyl-glycerophospho-glycerol acyltransferase (n-C14:0), encoded by k141_9_18. MetaNetX MNXR94772.
- 2-Acyl-sn-glycero-3-phosphoglycerol (n-C16:0) + ATP + Hexadecanoate (n-C16:0) => AMP + Phosphatidylglycerol (dihexadecanoyl, n-C16:0) + Diphosphate in the cytosol. 2-acyl-glycerophospho-glycerol acyltransferase (n-C16:0), encoded by k141_9_18. MetaNetX MNXR94774.
- 2 Phosphatidylglycerol (dihexadecanoyl, n-C16:0) <=> Cardiolipin (tetrahexadecanoyl, n-C16:0) + Glycerol in the cytosol. Cardiolipin synthase (n-C16:0), no gene assigned. MetaNetX MNXR96784.
- CDP-1,2-dihexadecanoylglycerol + Phosphatidylglycerol (dihexadecanoyl, n-C16:0) <=> Cardiolipin (tetrahexadecanoyl, n-C16:0) + CMP + H+ in the cytosol. CLS, no gene assigned.
- 2-Acyl-sn-glycero-3-phosphoglycerol (n-C18:0) + ATP + Octadecanoate (n-C18:0) => AMP + Phosphatidylglycerol (dioctadecanoyl, n-C18:0) + Diphosphate in the cytosol. 2-acyl-glycerophospho-glycerol acyltransferase (n-C18:0), encoded by k141_9_18. MetaNetX MNXR94776.
- 2-Acyl-sn-glycero-3-phosphoglycerol (n-C18:1) + ATP + Octadecenoate (n-C18:1) => AMP + Phosphatidylglycerol (dioctadec-11-enoyl, n-C18:1) + Diphosphate in the cytosol. 2-acyl-glycerophospho-glycerol acyltransferase (n-C18:1), encoded by k141_9_18. MetaNetX MNXR94777.
- Dodecanoyl-ACP (n-C12:0ACP) + H+ + Phosphate => Acyl carrier protein + Dodecanoly-phosphate (n-C12:0) in the cytosol. Acyl-(acyl carrier protein):phosphate acyltransferase (C12:0), no gene assigned. MetaNetX MNXR95395.
- Dodecanoly-phosphate (n-C12:0) + H2O => Dodecanoate (n-C12:0) + 2 H+ + Phosphate in the cytosol. Acylphosphatase (C12:0), encoded by k141_12_3. MetaNetX MNXR95876.
- 2-Acyl-sn-glycero-3-phosphoethanolamine (n-C12:0) + ATP + Dodecanoate (n-C12:0) => AMP + Phosphatidylethanolamine (didodecanoyl, n-C12:0) + Diphosphate in the cytosol. 2-acyl-glycerophospho-ethanolamine acyltransferase (n-C12:0), encoded by k141_9_18. MetaNetX MNXR94757.
- 2-Acyl-sn-glycero-3-phosphoglycerol (n-C12:0) + ATP + Dodecanoate (n-C12:0) => AMP + Phosphatidylglycerol (didodecanoyl, n-C12:0) + Diphosphate in the cytosol. 2-acyl-glycerophospho-glycerol acyltransferase (n-C12:0), encoded by k141_9_18. MetaNetX MNXR94771.
- H+ + Phosphate + Cis-tetradec-7-enoyl-[acyl-carrier protein] (n-C14:1) => Acyl carrier protein + Tetradecanoyl-phosphate (n-C14:1) in the cytosol. Acyl-(acyl carrier protein):phosphate acyltransferase (C14:1), no gene assigned. MetaNetX MNXR95397.
- H2O + Tetradecanoyl-phosphate (n-C14:1) => 2 H+ + Phosphate + Tetradecenoate (n-C14:1) in the cytosol. Acylphosphatase (C14:1), encoded by k141_12_3. MetaNetX MNXR95878.
- 2-Acyl-sn-glycero-3-phosphoethanolamine (n-C14:1) + ATP + Tetradecenoate (n-C14:1) => AMP + Phosphatidylethanolamine (ditetradec-7-enoyl, n-C14:1) + Diphosphate in the cytosol. 2-acyl-glycerophospho-ethanolamine acyltransferase (n-C14:1), encoded by k141_9_18. MetaNetX MNXR94759.
- 2-Acyl-sn-glycero-3-phosphoglycerol (n-C14:1) + ATP + Tetradecenoate (n-C14:1) => AMP + Phosphatidylglycerol (ditetradec-7-enoyl, n-C14:1) + Diphosphate in the cytosol. 2-acyl-glycerophospho-glycerol acyltransferase (n-C14:1), encoded by k141_9_18. MetaNetX MNXR94773.
- H+ + Cis-hexadec-9-enoyl-[acyl-carrier protein] (n-C16:1) + Phosphate => Acyl carrier protein + Hexadecanoyl-phosphate (n-C16:1) in the cytosol. Acyl-(acyl carrier protein):phosphate acyltransferase (C16:1), no gene assigned. MetaNetX MNXR95399.
- H2O + Hexadecanoyl-phosphate (n-C16:1) => 2 H+ + Hexadecenoate (n-C16:1) + Phosphate in the cytosol. Acylphosphatase (C16:1), encoded by k141_12_3. MetaNetX MNXR95880.
- 2-Acyl-sn-glycero-3-phosphoethanolamine (n-C16:1) + ATP + Hexadecenoate (n-C16:1) => AMP + Phosphatidylethanolamine (dihexadec-9enoyl, n-C16:1) + Diphosphate in the cytosol. 2-acyl-glycerophospho-ethanolamine acyltransferase (n-C16:1), encoded by k141_9_18. MetaNetX MNXR94761.
- 2-Acyl-sn-glycero-3-phosphoglycerol (n-C16:1) + ATP + Hexadecenoate (n-C16:1) => AMP + Phosphatidylglycerol (dihexadec-9-enoyl, n-C16:1) + Diphosphate in the cytosol. 2-acyl-glycerophospho-glycerol acyltransferase (n-C16:1), encoded by k141_9_18. MetaNetX MNXR94775.
- Acetol cytosol + H+ + NADH => (R)-Propane-1,2-diol + NAD+ in the cytosol. Aldose reductase (acetol), encoded by k141_56_20. MetaNetX MNXR95790.
- 1,2-Diacyl-sn-glycerol (ditetradecanoyl, n-C14:0) + ATP => ADP + H+ + 1,2-ditetradecanoyl-sn-glycerol 3-phosphate in the cytosol. Diacylglycerol kinase (n-C14:0), no gene assigned. MetaNetX MNXR97092.
- CTP + H+ + 1,2-ditetradecanoyl-sn-glycerol 3-phosphate => CDP-1,2-ditetradecanoylglycerol + Diphosphate in the cytosol. CDP-diacylglycerol synthetase (n-C14:0) (EC 2.7.7.41), encoded by k141_29_20. MetaNetX MNXR97155.
- CDP-1,2-ditetradecanoylglycerol + Glycerol 3-phosphate => CMP + H+ + Phosphatidylglycerophosphate (ditetradecanoyl, n-C14:0) in the cytosol. Phosphatidylglycerol synthase (n-C14:0), encoded by k141_26_13 or k141_37_38. MetaNetX MNXR102590.
- 1,2-Diacyl-sn-glycerol (ditetradec-7-enoyl, n-C14:1) + ATP => ADP + H+ + 1,2-ditetradec-7-enoyl-sn-glycerol 3-phosphate in the cytosol. Diacylglycerol kinase (n-C14:1), no gene assigned. MetaNetX MNXR97093.
- CTP + H+ + 1,2-ditetradec-7-enoyl-sn-glycerol 3-phosphate => CDP-1,2-ditetradec-7-enoylglycerol + Diphosphate in the cytosol. CDP-diacylglycerol synthetase (n-C14:1) (EC 2.7.7.41), encoded by k141_29_20. MetaNetX MNXR97156.
- CDP-1,2-ditetradec-7-enoylglycerol + Glycerol 3-phosphate => CMP + H+ + Phosphatidylglycerophosphate (ditetradec-7-enoyl, n-C14:1) in the cytosol. Phosphatidylglycerol synthase (n-C14:1), encoded by k141_26_13 or k141_37_38. MetaNetX MNXR102591.
- 1,2-Diacyl-sn-glycerol (dihexadecanoyl, n-C16:0) + ATP => ADP + H+ + 1,2-dihexadecanoyl-sn-glycerol 3-phosphate in the cytosol. Diacylglycerol kinase (n-C16:0) (EC 2.7.1.107), encoded by k141_75_31. MetaNetX MNXR97094.
- CTP + H+ + 1,2-dihexadecanoyl-sn-glycerol 3-phosphate => CDP-1,2-dihexadecanoylglycerol + Diphosphate in the cytosol. CDP-diacylglycerol synthetase (n-C16:0) (EC 2.7.7.41), encoded by k141_29_20. MetaNetX MNXR97157.
- CDP-1,2-dihexadecanoylglycerol + Myo-Inositol => CMP + H+ + Phosphatidyl 1D myo inositol in the cytosol. CDPPT160, no gene assigned. MetaNetX MNXR96560.
- CDP-1,2-dihexadecanoylglycerol + Glycerol 3-phosphate => CMP + H+ + Phosphatidylglycerophosphate (dihexadecanoyl, n-C16:0) in the cytosol. Phosphatidylglycerol synthase (n-C16:0) (EC 2.7.8.5), encoded by k141_26_13 or k141_37_38. MetaNetX MNXR102592.
- 1,2-Diacyl-sn-glycerol (dihexadec-9-enoyl, n-C16:1) + ATP => ADP + H+ + 1,2-dihexadec-9-enoyl-sn-glycerol 3-phosphate in the cytosol. Diacylglycerol kinase (n-C16:1), no gene assigned. MetaNetX MNXR97097.
- CTP + H+ + 1,2-dihexadec-9-enoyl-sn-glycerol 3-phosphate => CDP-1,2-dihexadec-9-enoylglycerol + Diphosphate in the cytosol. CDP-diacylglycerol synthetase (n-C16:1) (EC 2.7.7.41), encoded by k141_29_20. MetaNetX MNXR97159.
- CDP-1,2-dihexadec-9-enoylglycerol + Glycerol 3-phosphate => CMP + H+ + Phosphatidylglycerophosphate (dihexadec-9-enoyl, n-C16:1) in the cytosol. Phosphatidylglycerol synthase (n-C16:1) (EC 2.7.8.5), encoded by k141_26_13 or k141_37_38. MetaNetX MNXR102594.
- 1,2-Diacyl-sn-glycerol (dioctadecanoyl, n-C18:0) + ATP => ADP + H+ + 1,2-dioctadecanoyl-sn-glycerol 3-phosphate in the cytosol. Diacylglycerol kinase (n-C18:0), no gene assigned. MetaNetX MNXR97098.
- CTP + H+ + 1,2-dioctadecanoyl-sn-glycerol 3-phosphate => CDP-1,2-dioctadecanoylglycerol + Diphosphate in the cytosol. CDP-diacylglycerol synthetase (n-C18:0) (EC 2.7.7.41), encoded by k141_29_20. MetaNetX MNXR97160.
- CDP-1,2-dioctadecanoylglycerol + Glycerol 3-phosphate => CMP + H+ + Phosphatidylglycerophosphate (dioctadecanoyl, n-C18:0) in the cytosol. Phosphatidylglycerol synthase (n-C18:0) (EC 2.7.8.5), encoded by k141_26_13 or k141_37_38. MetaNetX MNXR102595.
- 1,2-Diacyl-sn-glycerol (dioctadec-11-enoyl, n-C18:1) + ATP => ADP + H+ + 1,2-dioctadec-11-enoyl-sn-glycerol 3-phosphate in the cytosol. Diacylglycerol kinase (n-C18:1), no gene assigned. MetaNetX MNXR97100.
- CTP + H+ + 1,2-dioctadec-11-enoyl-sn-glycerol 3-phosphate => CDP-1,2-dioctadec-11-enoylglycerol + Diphosphate in the cytosol. CDP-diacylglycerol synthetase (n-C18:1) (EC 2.7.7.41), encoded by k141_29_20. MetaNetX MNXR97161.
- CDP-1,2-dioctadec-11-enoylglycerol + Glycerol 3-phosphate => CMP + H+ + Phosphatidylglycerophosphate (dioctadec-11-enoyl, n-C18:1) in the cytosol. Phosphatidylglycerol synthase (n-C18:1) (EC 2.7.8.5), encoded by k141_26_13 or k141_37_38. MetaNetX MNXR102596.
- Dihydroxyacetone phosphate + H+ + NADH <=> Glycerol 3-phosphate + NAD+ in the cytosol. Glycerol 3 phosphate dehydrogenase  NAD (EC 1.1.1.8, 1.1.1.94), encoded by k141_13_73. Rhea 11092, 11093; KEGG R00842; MetaNetX MNXR99876.
- Dodecanoyl-ACP (n-C12:0ACP) + Glycerol 3-phosphate => 1-dodecanoyl-sn-glycerol 3-phosphate + Acyl carrier protein in the cytosol. Glycerol-3-phosphate acyltransferase (C12:0) (EC 2.3.1.15), no gene assigned. MetaNetX MNXR99854.
- 1-dodecanoyl-sn-glycerol 3-phosphate + Dodecanoyl-ACP (n-C12:0ACP) => Acyl carrier protein + 1,2-didodecanoyl-sn-glycerol 3-phosphate in the cytosol. 1-tetradecanoyl-sn-glycerol 3-phosphate O-acyltransferase (n-C12:0) (EC 2.3.1.51), encoded by k141_67_29. MetaNetX MNXR95558.
- CTP + H+ + 1,2-didodecanoyl-sn-glycerol 3-phosphate => CDP-1,2-didodecanoylglycerol + Diphosphate in the cytosol. CDP-diacylglycerol synthetase (n-C12:0) (EC 2.7.7.41), encoded by k141_29_20. MetaNetX MNXR97154.
- CDP-1,2-didodecanoylglycerol + Glycerol 3-phosphate => CMP + H+ + Phosphatidylglycerophosphate (didodecanoyl, n-C12:0) in the cytosol. Phosphatidylglycerol synthase (n-C12:0) (EC 2.7.8.5), encoded by k141_26_13 or k141_37_38. MetaNetX MNXR102589.
- Glycerol 3-phosphate + Cis-tetradec-7-enoyl-[acyl-carrier protein] (n-C14:1) => 1-tetradec-7-enoyl-sn-glycerol 3-phosphate + Acyl carrier protein in the cytosol. Glycerol-3-phosphate acyltransferase (C14:1) (EC 2.3.1.15), no gene assigned. MetaNetX MNXR99856.
- 1-tetradec-7-enoyl-sn-glycerol 3-phosphate + Cis-tetradec-7-enoyl-[acyl-carrier protein] (n-C14:1) => Acyl carrier protein + 1,2-ditetradec-7-enoyl-sn-glycerol 3-phosphate in the cytosol. 1-tetradec-7-enoyl-sn-glycerol 3-phosphate O-acyltransferase (n-C14:1) (EC 2.3.1.51), encoded by k141_67_29. MetaNetX MNXR95560.
- Glycerol 3-phosphate + Cis-hexadec-9-enoyl-[acyl-carrier protein] (n-C16:1) => 1-hexadec-9-enoyl-sn-glycerol 3-phosphate + Acyl carrier protein in the cytosol. Glycerol-3-phosphate acyltransferase (C16:1) (EC 2.3.1.15), no gene assigned. MetaNetX MNXR99859.
- 1-hexadec-9-enoyl-sn-glycerol 3-phosphate + Cis-hexadec-9-enoyl-[acyl-carrier protein] (n-C16:1) => Acyl carrier protein + 1,2-dihexadec-9-enoyl-sn-glycerol 3-phosphate in the cytosol. 1-hexadec-7-enoyl-sn-glycerol 3-phosphate O-acyltransferase (n-C16:1) (EC 2.3.1.51), encoded by k141_67_29. MetaNetX MNXR95564.
- Sn-Glycero-3-phosphocholine + H2O => Choline + Glycerol 3-phosphate + H+ in the cytosol. Glycerophosphodiester phosphodiesterase (Glycerophosphocholine) (EC 3.1.4.2, 3.1.4.46), encoded by k141_8_39. Rhea 16061, 16062; KEGG R01030; MetaNetX MNXR100410.
- Sn-Glycero-3-phosphoethanolamine + H2O => Ethanolamine + Glycerol 3-phosphate + H+ in the cytosol. Glycerophosphodiester phosphodiesterase (Glycerophosphoethanolamine) (EC 3.1.4.2, 3.1.4.46), encoded by k141_8_39. Rhea 29319, 29320; KEGG R01470; MetaNetX MNXR100411.
- Glycerophosphoserine + H2O => Glycerol 3-phosphate + H+ + L-Serine in the cytosol. Glycerophosphodiester phosphodiesterase (Glycerophosphoserine) (EC 3.1.4.46), encoded by k141_8_39. Rhea 29875, 29876; MetaNetX MNXR100412.
- Sn-Glycero-3-phospho-1-inositol + H2O => Glycerol 3-phosphate + H+ + Myo-Inositol in the cytosol. Glycerophosphodiester phosphodiesterase (Glycerophosphoinositol) (EC 3.1.4.44), encoded by k141_8_39. Rhea 16501, 16502; KEGG R01193; MetaNetX MNXR100414.
- 2-Acyl-sn-glycero-3-phosphoglycerol (n-C14:1) + H2O => Glycerophosphoglycerol + H+ + Tetradecenoate (n-C14:1) in the cytosol. Lysophospholipase L2 (2-acylglycerophosphoglycerol, n-C14:1), no gene assigned. MetaNetX MNXR101192.
- Glycerophosphoglycerol + H2O => Glycerol 3-phosphate + Glycerol + H+ in the cytosol. Glycerophosphodiester phosphodiesterase (Glycerophosphoglycerol) (EC 3.1.4.46), encoded by k141_8_39. MetaNetX MNXR100413.
- 2-Acyl-sn-glycero-3-phosphoglycerol (n-C16:1) + H2O => Glycerophosphoglycerol + H+ + Hexadecenoate (n-C16:1) in the cytosol. Lysophospholipase L2 (2-acylglycerophosphoglycerol, n-C16:1), no gene assigned. MetaNetX MNXR101194.
- H2O + 1,2-ditetradec-7-enoyl-sn-glycerol 3-phosphate => 1,2-Diacyl-sn-glycerol (ditetradec-7-enoyl, n-C14:1) + Phosphate in the periplasm. Phosphatidate phosphatase (periplasmic, n-C14:1), no gene assigned. MetaNetX MNXR102349.
- H2O + 1,2-dihexadecanoyl-sn-glycerol 3-phosphate => 1,2-Diacyl-sn-glycerol (dihexadecanoyl, n-C16:0) + Phosphate in the periplasm. Phosphatidate phosphatase (periplasmic, n-C16:0) (EC 3.1.3.4), no gene assigned. MetaNetX MNXR102350.
- H2O + 1,2-dihexadec-9-enoyl-sn-glycerol 3-phosphate => 1,2-Diacyl-sn-glycerol (dihexadec-9-enoyl, n-C16:1) + Phosphate in the periplasm. Phosphatidate phosphatase (periplasmic, n-C16:1), no gene assigned. MetaNetX MNXR102353.
- H2O + Phosphatidylglycerophosphate (didodecanoyl, n-C12:0) => Phosphatidylglycerol (didodecanoyl, n-C12:0) + Phosphate in the periplasm. Phosphatidylglycerol phosphate phosphatase (periplasm, n-C14:0) (EC 3.1.3.27), no gene assigned. MetaNetX MNXR102560.
- H2O + Phosphatidylglycerol (didodecanoyl, n-C12:0) => 2-Acyl-sn-glycero-3-phosphoglycerol (n-C12:0) + Dodecanoate (n-C12:0) + H+ in the periplasm. Phospholipase A1 (phosphatidylglycerol, n-C12:0) (periplasm), no gene assigned. MetaNetX MNXR102981.
- H2O + Phosphatidylglycerol (didodecanoyl, n-C12:0) => 1-Acyl-sn-glycero-3-phosphoglycerol (n-C12:0) + Dodecanoate (n-C12:0) + H+ in the periplasm. Phospholipase A2 (phosphatidylglycerol, n-C12:0) (periplasm), no gene assigned. MetaNetX MNXR103003.
- 1-Acyl-sn-glycero-3-phosphoglycerol (n-C12:0) + H2O => Dodecanoate (n-C12:0) + Glycerophosphoglycerol + H+ in the periplasm. Lysophospholipase L1 (2-acylglycerophosphoglycerol, n-C12:0) (periplasm), no gene assigned. MetaNetX MNXR101155.
- H2O + Phosphatidylglycerophosphate (ditetradecanoyl, n-C14:0) => Phosphatidylglycerol (ditetradecanoyl, n-C14:0) + Phosphate in the periplasm. Phosphatidylglycerol phosphate phosphatase (periplasm, n-C14:0), no gene assigned. MetaNetX MNXR102561.
- 2 Phosphatidylglycerol (ditetradecanoyl, n-C14:0) <=> Cardiolipin (tetratetradecanoyl, n-C14:0) + Glycerol in the periplasm. Cardiolipin synthase (periplasmic, n-C14:0), no gene assigned. MetaNetX MNXR96782.
- Cardiolipin (tetratetradecanoyl, n-C14:0) + H2O => H+ + 1,2-ditetradecanoyl-sn-glycerol 3-phosphate + Phosphatidylglycerol (ditetradecanoyl, n-C14:0) in the periplasm. Cardiolipin hydrolase (periplasm, n-C14:0), no gene assigned. MetaNetX MNXR96775.
- H2O + 1,2-ditetradecanoyl-sn-glycerol 3-phosphate => 1,2-Diacyl-sn-glycerol (ditetradecanoyl, n-C14:0) + Phosphate in the periplasm. Phosphatidate phosphatase (periplasmic, n-C14:0), no gene assigned. MetaNetX MNXR102348.
- H2O + Phosphatidylglycerol (ditetradecanoyl, n-C14:0) => 2-Acyl-sn-glycero-3-phosphoglycerol (n-C14:0) + H+ + Tetradecanoate (n-C14:0) in the periplasm. Phospholipase A1 (phosphatidylglycerol, n-C14:0) (periplasm), no gene assigned. MetaNetX MNXR102982.
- 2 Phosphatidylglycerol (dioctadecanoyl, n-C18:0) <=> Cardiolipin (tetraoctadecanoyl, n-C18:0) + Glycerol in the periplasm. Cardiolipin synthase (periplasmic, n-C18:0), no gene assigned. MetaNetX MNXR96787.
- Cardiolipin (tetraoctadecanoyl, n-C18:0) + H2O => H+ + 1,2-dioctadecanoyl-sn-glycerol 3-phosphate + Phosphatidylglycerol (dioctadecanoyl, n-C18:0) in the periplasm. Cardiolipin hydrolase (periplasm, n-C18:0), no gene assigned. MetaNetX MNXR96779.
- H2O + 1,2-dioctadecanoyl-sn-glycerol 3-phosphate => 1,2-Diacyl-sn-glycerol (dioctadecanoyl, n-C18:0) + Phosphate in the periplasm. Phosphatidate phosphatase (periplasmic, n-C18:0), no gene assigned. MetaNetX MNXR102354.
- H2O + Phosphatidylglycerol (dioctadecanoyl, n-C18:0) => 2-Acyl-sn-glycero-3-phosphoglycerol (n-C18:0) + H+ + Octadecanoate (n-C18:0) in the periplasm. Phospholipase A1 (phosphatidylglycerol, n-C18:0) (periplasm), no gene assigned. MetaNetX MNXR102986.
- 2 Phosphatidylglycerol (dioctadec-11-enoyl, n-C18:1) <=> Cardiolipin (tetraoctadec-11-enoyl, n-C18:1) + Glycerol in the periplasm. Cardiolipin synthase (periplasmic, n-C18:1), no gene assigned. MetaNetX MNXR96788.
- Cardiolipin (tetraoctadec-11-enoyl, n-C18:1) + H2O => H+ + 1,2-dioctadec-11-enoyl-sn-glycerol 3-phosphate + Phosphatidylglycerol (dioctadec-11-enoyl, n-C18:1) in the periplasm. Cardiolipin hydrolase (periplasm, n-C18:1), no gene assigned. MetaNetX MNXR96780.
- H2O + 1,2-dioctadec-11-enoyl-sn-glycerol 3-phosphate => 1,2-Diacyl-sn-glycerol (dioctadec-11-enoyl, n-C18:1) + Phosphate in the periplasm. Phosphatidate phosphatase (periplasmic, n-C18:1), no gene assigned. MetaNetX MNXR102356.
- H2O + Phosphatidylglycerol (dioctadec-11-enoyl, n-C18:1) => 2-Acyl-sn-glycero-3-phosphoglycerol (n-C18:1) + H+ + Octadecenoate (n-C18:1) in the periplasm. Phospholipase A1 (phosphatidylglycerol, n-C18:1) (periplasm), no gene assigned. MetaNetX MNXR102987.
- H2O + Phosphatidylglycerophosphate (ditetradec-7-enoyl, n-C14:1) => Phosphatidylglycerol (ditetradec-7-enoyl, n-C14:1) + Phosphate in the periplasm. Phosphatidylglycerol phosphate phosphatase (periplasm, n-C14:1), no gene assigned. MetaNetX MNXR102562.
- H2O + Phosphatidylglycerol (ditetradec-7-enoyl, n-C14:1) => 2-Acyl-sn-glycero-3-phosphoglycerol (n-C14:1) + H+ + Tetradecenoate (n-C14:1) in the periplasm. Phospholipase A1 (phosphatidylglycerol, n-C14:1) (periplasm), no gene assigned. MetaNetX MNXR102983.
- H2O + Phosphatidylglycerophosphate (dihexadecanoyl, n-C16:0) => Phosphatidylglycerol (dihexadecanoyl, n-C16:0) + Phosphate in the periplasm. Phosphatidylglycerol phosphate phosphatase (periplasm, n-C16:0) (EC 3.1.3.27), no gene assigned. MetaNetX MNXR102563.
- H2O + Phosphatidylglycerol (dihexadecanoyl, n-C16:0) => 2-Acyl-sn-glycero-3-phosphoglycerol (n-C16:0) + H+ + Hexadecanoate (n-C16:0) in the periplasm. Phospholipase A1 (phosphatidylglycerol, n-C16:0) (periplasm), no gene assigned. MetaNetX MNXR102984.
- H2O + Phosphatidylglycerophosphate (dihexadec-9-enoyl, n-C16:1) => Phosphatidylglycerol (dihexadec-9-enoyl, n-C16:1) + Phosphate in the periplasm. Phosphatidylglycerol phosphate phosphatase (periplasm, n-C16:1) (EC 3.1.3.27), no gene assigned. MetaNetX MNXR102565.
- H2O + Phosphatidylglycerol (dihexadec-9-enoyl, n-C16:1) => 2-Acyl-sn-glycero-3-phosphoglycerol (n-C16:1) + H+ + Hexadecenoate (n-C16:1) in the periplasm. Phospholipase A1 (phosphatidylglycerol, n-C16:1) (periplasm), no gene assigned. MetaNetX MNXR102985.
- H2O + Phosphatidylglycerophosphate (dioctadecanoyl, n-C18:0) => Phosphatidylglycerol (dioctadecanoyl, n-C18:0) + Phosphate in the periplasm. Phosphatidylglycerol phosphate phosphatase (periplasm, n-C18:0) (EC 3.1.3.27), no gene assigned. MetaNetX MNXR102566.
- H2O + Phosphatidylglycerophosphate (dioctadec-11-enoyl, n-C18:1) => Phosphatidylglycerol (dioctadec-11-enoyl, n-C18:1) + Phosphate in the periplasm. Phosphatidylglycerol phosphate phosphatase (periplasm, n-C18:1) (EC 3.1.3.27), no gene assigned. MetaNetX MNXR102567.
- H2O + Phosphatidylethanolamine (didodecanoyl, n-C12:0) => 2-Acyl-sn-glycero-3-phosphoethanolamine (n-C12:0) + Dodecanoate (n-C12:0) + H+ in the periplasm. Phospholipase A1 (phosphatidylethanolamine, n-C12:0) (periplasm), no gene assigned. MetaNetX MNXR102974.
- H2O + Phosphatidylethanolamine (ditetradecanoyl, n-C14:0) => 2-Acyl-sn-glycero-3-phosphoethanolamine (n-C14:0) + H+ + Tetradecanoate (n-C14:0) in the periplasm. Phospholipase A1 (phosphatidylethanolamine, n-C14:0) (periplasm), no gene assigned. MetaNetX MNXR102975.
- H2O + Phosphatidylethanolamine (ditetradec-7-enoyl, n-C14:1) => 2-Acyl-sn-glycero-3-phosphoethanolamine (n-C14:1) + H+ + Tetradecenoate (n-C14:1) in the periplasm. Phospholipase A1 (phosphatidylethanolamine, n-C14:1) (periplasm), no gene assigned. MetaNetX MNXR102976.
- H2O + Phosphatidylethanolamine (dihexadecanoyl, n-C16:0) => 2-Acyl-sn-glycero-3-phosphoethanolamine (n-C16:0) + H+ + Hexadecanoate (n-C16:0) in the periplasm. Phospholipase A1 (phosphatidylethanolamine, n-C16:0) (periplasm) (EC 3.1.1.32), no gene assigned. MetaNetX MNXR102977.
- H2O + Phosphatidylethanolamine (dihexadec-9enoyl, n-C16:1) => 2-Acyl-sn-glycero-3-phosphoethanolamine (n-C16:1) + H+ + Hexadecenoate (n-C16:1) in the periplasm. Phospholipase A1 (phosphatidylethanolamine, n-C16:1) (periplasm), no gene assigned. MetaNetX MNXR102978.
- H2O + Phosphatidylethanolamine (dioctadecanoyl, n-C18:0) => 2-Acyl-sn-glycero-3-phosphoethanolamine (n-C18:0) + H+ + Octadecanoate (n-C18:0) in the periplasm. Phospholipase A1 (phosphatidylethanolamine, n-C18:0) (periplasm) (EC 3.1.1.32), no gene assigned. MetaNetX MNXR102979.
- H2O + Phosphatidylethanolamine (dioctadec-11-enoyl, n-C18:1) => 2-Acyl-sn-glycero-3-phosphoethanolamine (n-C18:1) + H+ + Octadecenoate (n-C18:1) in the periplasm. Phospholipase A1 (phosphatidylethanolamine, n-C18:1) (periplasm), no gene assigned. MetaNetX MNXR102980.
- H2O + 1,2-didodecanoyl-sn-glycerol 3-phosphate => 1-dodecanoyl-sn-glycerol 3-phosphate + Dodecanoate (n-C12:0) + H+ in the periplasm. Phospholipase A2 (phosphatidate, n-C12:0) (periplasm) (EC 3.1.1.4), no gene assigned. MetaNetX MNXR102989.
- 1-dodecanoyl-sn-glycerol 3-phosphate + H2O => Dodecanoate (n-C12:0) + Glycerol 3-phosphate + H+ in the periplasm. Lysophospholipase L1 (2-acylglycerophosphotidate, n-C12:0) (periplasm) (EC 3.1.1.5), no gene assigned. MetaNetX MNXR101141.

Genes: k141_9_18, k141_67_29, k141_56_20, k141_12_3, k141_75_31, k141_29_20, k141_13_73, k141_8_39, k141_26_13, k141_37_38